Pathway: Methane metabolism - Labrenzia sp. VG12
KEGG pathway labr00680
Organism: Labrenzia sp. VG12 (Prokaryotes > Bacteria > Alphaproteobacteria > Labrenzia)
The steps and any description are KEGG's general ones. This genome's genes are matched to them by orthology.
Class: Metabolism > Energy metabolism

Methane is metabolized principally by methanotrophs and methanogens in the global carbon cycle. Methanotrophs consume methane as the only source of carbon, while methanogens produce methane as a metabolic byproduct. Methylotrophs, which are microorganisms that can obtain energy for growth by oxidizing one-carbon compounds, such as methanol and methane, are situated between methanotrophs and methanogens. Methanogens can obtain energy for growth by converting a limited number of substrates to methane under anaerobic conditions. Three types of methanogenic pathways are known: CO2 to methane, methanol to methane, and acetate to methane. Methanogens use 2-mercaptoethanesulfonate (CoM; coenzyme M) as the terminal methyl carrier in methanogenesis and have four enzymes for CoM biosynthesis. Coenzyme B-Coenzyme M heterodisulfide reductase (Hdr), requiring for the final reaction steps of methanogenic pathway, is divided into two types: cytoplasmic HdrABC in most methanogens and membrane-bound HdrED in Methanosarcina species. In methanotrophs and methyltrophs methane is oxidized to form formaldehyde, which is at the diverging point for further oxidation to CO2 for energy source and assimilation for biosynthesis. There are three pathways that convert formaldehyde to C2 or C3 compounds: serine pathway, ribulose monophosphate pathway, and xylulose monophosphate pathway. The first two pathways are found in prokaryotes and the third is found in yeast. As a special case of methylotrophs, various amines can be used as carbon sources in trimethylamine metabolism.

Serine biosynthesis, glycerate-3P => serine (module M00020, complete in this genome)
1) 3-Phospho-D-glycerate => 3-Phosphonooxypyruvate. 3-Phospho-D-glycerate + NAD+ <=> 3-Phosphonooxypyruvate + NADH + H+ (R01513, EC 1.1.1.95). Catalysed by D-3-phosphoglycerate dehydrogenase / 2-oxoglutarate reductase: CHH27_10800, CHH27_13630, CHH27_15805.
2) 3-Phosphonooxypyruvate => O-Phospho-L-serine. O-Phospho-L-serine + 2-Oxoglutarate <=> 3-Phosphonooxypyruvate + L-Glutamate (R04173, EC 2.6.1.52). Catalysed by phosphoserine aminotransferase: CHH27_15810.
3) O-Phospho-L-serine => L-Serine. O-Phospho-L-serine + H2O <=> L-Serine + Orthophosphate (R00582, EC 3.1.3.3). Catalysed by phosphoserine phosphatase: serB (CHH27_11175).

Formaldehyde assimilation, serine pathway (module M00346, partly present)
1) Glycine => L-Serine. 5,10-Methylenetetrahydrofolate + Glycine + H2O <=> Tetrahydrofolate + L-Serine (R00945, EC 2.1.2.1). Catalysed by glycine hydroxymethyltransferase: glyA (CHH27_02255), CHH27_27045.
2) L-Serine => Hydroxypyruvate. L-Serine + Glyoxylate <=> Hydroxypyruvate + Glycine (R00588, EC 2.6.1.45). Catalysed by alanine-glyoxylate transaminase / serine-glyoxylate transaminase / serine-pyruvate transaminase: CHH27_20890.
3) Hydroxypyruvate => D-Glycerate. Reaction R01388. No gene is listed for this step.
4) D-Glycerate => 2-Phospho-D-glycerate. D-Glycerate + ATP <=> 2-Phospho-D-glycerate + ADP (R08572, EC 2.7.1.165). Catalysed by glycerate 2-kinase: CHH27_15025.
5) 2-Phospho-D-glycerate <=> Phosphoenolpyruvate. 2-Phospho-D-glycerate <=> Phosphoenolpyruvate + H2O (R00658, EC 4.2.1.11). Catalysed by enolase 1/2/3: CHH27_05720.
6) Phosphoenolpyruvate => Oxaloacetate. Reaction R00345. No gene is listed for this step.
7) Oxaloacetate => (S)-Malate. (S)-Malate + NAD+ <=> Oxaloacetate + NADH + H+ (R00342, EC 1.1.1.37). Catalysed by malate dehydrogenase: mdh (CHH27_21910).
8) (S)-Malate => L-Malyl-CoA. Reaction R01256. No gene is listed for this step.
9) L-Malyl-CoA => Glyoxylate. L-Malyl-CoA <=> Acetyl-CoA + Glyoxylate (R00473, EC 4.1.3.24). Catalysed by malyl-CoA/(S)-citramalyl-CoA lyase: CHH27_05755.
10) Glyoxylate => Glycine. Reaction R00588 (CHH27_20890), as in step 2 of module M00346.

Formaldehyde assimilation, xylulose monophosphate pathway (module M00344, partly present)
1) Formaldehyde => Glycerone. Reaction R01440. No gene is listed for this step.
2) Glycerone => Glycerone phosphate. Reaction R01011. No gene is listed for this step.
3) Glycerone phosphate <=> D-Fructose 1,6-bisphosphate. D-Fructose 1,6-bisphosphate <=> Glycerone phosphate + D-Glyceraldehyde 3-phosphate (R01068, EC 4.1.2.13). Catalysed by fructose-bisphosphate aldolase, class II: CHH27_13495, CHH27_15985.
4) D-Fructose 1,6-bisphosphate => D-Fructose 6-phosphate. D-Fructose 1,6-bisphosphate + H2O <=> D-Fructose 6-phosphate + Orthophosphate (R00762, EC 3.1.3.11). Catalysed by fructose-1,6-bisphosphatase I: CHH27_10735; fructose-1,6-bisphosphatase II / sedoheptulose-1,7-bisphosphatase: glpX (CHH27_04345).

Further reactions
Acetate <=> Acetyl phosphate. ATP + Acetate <=> ADP + Acetyl phosphate (R00315, EC 2.7.2.1). Catalysed by acetate kinase: CHH27_24200.
Acetate <=> Acetyl-CoA. ATP + Acetate + CoA <=> AMP + Diphosphate + Acetyl-CoA (R00235, EC 6.2.1.1). Catalysed by acetyl-CoA synthetase: CHH27_17385, CHH27_17995, acs (CHH27_19390).
(2R)-3-Sulfolactate => 3-Sulfopyruvate. (2R)-3-Sulfolactate + NAD+ <=> 3-Sulfopyruvate + NADH + H+ (R07136, EC 1.1.1.37). Catalysed by malate dehydrogenase: mdh.
Trimethylamine => 2-(Methylthio)ethanesulfonate. Trimethylamine + Coenzyme M <=> 2-(Methylthio)ethanesulfonate + Dimethylamine (R09124, EC 2.1.1.250). Catalysed by trimethylamine---corrinoid protein Co-methyltransferase: CHH27_04195, CHH27_09870, CHH27_13980, CHH27_15470, CHH27_24590.
D-Fructose 6-phosphate => D-Fructose 1,6-bisphosphate. ATP + D-Fructose 6-phosphate <=> ADP + D-Fructose 1,6-bisphosphate (R00756, EC 2.7.1.11). Catalysed by 6-phosphofructokinase 2: CHH27_05535.
L-Serine => 5,10-Methylenetetrahydromethanopterin. L-Serine + 5,6,7,8-Tetrahydromethanopterin <=> 5,10-Methylenetetrahydromethanopterin + Glycine + H2O (R09099, EC 2.1.2.1). Catalysed by glycine hydroxymethyltransferase: glyA, CHH27_27045.
2-Phospho-D-glycerate <=> 3-Phospho-D-glycerate (R01518, EC 5.4.2.11). Catalysed by 2,3-bisphosphoglycerate-dependent phosphoglycerate mutase: CHH27_14865, CHH27_21650.
Formate => CO2. Formate + NAD+ <=> H+ + CO2 + NADH (R00519, EC 1.17.1.9). Catalysed by formate dehydrogenase major subunit: CHH27_14665, CHH27_23205; formate dehydrogenase iron-sulfur subunit: CHH27_14660; formate dehydrogenase subunit gamma: CHH27_14655; formate dehydrogenase beta subunit: CHH27_23200.
Acetyl-CoA => Pyruvate. 2 Reduced ferredoxin + Acetyl-CoA + CO2 + 2 H+ <=> 2 Oxidized ferredoxin + Pyruvate + CoA (R01196, EC 1.2.7.1). Catalysed by pyruvate ferredoxin oxidoreductase alpha subunit: porA (CHH27_05000); pyruvate ferredoxin oxidoreductase beta subunit: CHH27_05005; pyruvate ferredoxin oxidoreductase gamma subunit: CHH27_04995.
Methylamine => Formaldehyde. Methylamine + H2O + 2 Amicyanin <=> Formaldehyde + Ammonia + 2 Reduced amicyanin + 2 H+ (R00606, EC 1.4.9.1). Catalysed by quinohemoprotein amine dehydrogenase: peaA (CHH27_09745).
S-(Hydroxymethyl)glutathione => S-Formylglutathione. S-(Hydroxymethyl)glutathione + NAD+ <=> S-Formylglutathione + NADH + H+ (R06983, EC 1.1.1.284). Catalysed by S-(hydroxymethyl)glutathione dehydrogenase / alcohol dehydrogenase: CHH27_04415.
S-Formylglutathione => Formate. S-Formylglutathione + H2O <=> Formate + Glutathione (R00527, EC 3.1.2.12). Catalysed by S-formylglutathione hydrolase: fghA (CHH27_04420).
Methylamine => N-Methyl-L-glutamate. Methylamine + L-Glutamate <=> Ammonia + N-Methyl-L-glutamate (R01586, EC 2.1.1.21). Catalysed by methylamine---glutamate N-methyltransferase subunit C: CHH27_15075.

Compounds on the reference map, across all species
CO2; Pyruvate; Acetyl-CoA; Acetate; Oxaloacetate; Glycine; Glyoxylate; Formate; L-Serine; Formaldehyde; Phosphoenolpyruvate; L-Tyrosine; D-Fructose 6-phosphate; Tetrahydrofolate; Glycerone phosphate; D-Glyceraldehyde 3-phosphate; Methanol; 5,10-Methylenetetrahydrofolate; (S)-Malate; Hydroxypyruvate; Glycerone; 3-Phospho-D-glycerate; D-Ribulose 5-phosphate; Methylamine; Acetyl phosphate; D-Xylulose 5-phosphate; CO; D-Glycerate; 2-Oxoadipate; D-Fructose 1,6-bisphosphate; Tyramine; Dimethylamine; Trimethylamine; Sulfoacetaldehyde; 2-Phospho-D-glycerate; Methanofuran; Coenzyme F420; Formylmethanofuran; O-Phospho-L-serine; S-Formylglutathione; N-Methyl-L-glutamate; Reduced coenzyme F420; Trimethylamine N-oxide; 5,6,7,8-Tetrahydromethanopterin; 5-Formyl-5,6,7,8-tetrahydromethanopterin; Methane; 3-Phosphonooxypyruvate; Coenzyme M; 2-(Methylthio)ethanesulfonate; 5,10-Methenyltetrahydromethanopterin; L-Malyl-CoA; 5,10-Methylenetetrahydromethanopterin; 5-Methyl-5,6,7,8-tetrahydromethanopterin; Coenzyme B; 5-Amino-6-(1-D-ribitylamino)uracil; Coenzyme M 7-mercaptoheptanoylthreonine-phosphate heterodisulfide; 3-Sulfopyruvate; D-arabino-Hex-3-ulose 6-phosphate; (2R)-O-Phospho-3-sulfolactate; (2R)-3-Sulfolactate; S-(Hydroxymethyl)glutathione; (R)-(Homo)2-citrate; 2-Oxopimelate; 2-Oxosuberate; 7-Oxoheptanoic acid; 7-Mercaptoheptanoic acid; 7-Mercaptoheptanoylthreonine; (-)-threo-Iso(homo)2-citrate; (R)-(Homo)3-citrate; (-)-threo-Iso(homo)3-citrate; 5-Methyl-H4SPT; Tetrahydrosarcinapterin; Coenzyme F420-3; Coenzyme F420-1; Coenzyme F420-0; 7,8-Didemethyl-8-hydroxy-5-deazariboflavin; (2S)-Lactyl-2-diphospho-5'-guanosine; (2S)-2-Phospholactate; cis-(Homo)2-aconitate; cis-(Homo)3-aconitate; gamma-Glutamyltyramine; (5-Formylfuran-3-yl)methyl phosphate; [5-(Aminomethyl)furan-3-yl]methyl phosphate; [5-(Aminomethyl)furan-3-yl]methyl diphosphate; (4-{4-[2-(gamma-L-Glutamylamino)ethyl]phenoxymethyl}furan-2-yl)methanamine; 5-Amino-5-(4-hydroxybenzyl)-6-(D-ribitylimino)-5,6-dihydrouracil; Dehydro coenzyme F420-0; Enolpyruvoyl-2-diphospho-5'-guanosine

Modules complete in this genome
Serine biosynthesis, glycerate-3P => serine (M00020)

Related pathways
Glycolysis / Gluconeogenesis; Pentose phosphate pathway; Glycine, serine and threonine metabolism; Lysine biosynthesis; Glyoxylate and dicarboxylate metabolism; Other carbon fixation pathways; Riboflavin metabolism; Folate biosynthesis; Nitrogen metabolism; Sulfur metabolism
